One subsystem of KBase model GCF_000020645.1, a genome-scale metabolic model of Pelodictyon phaeoclathratiforme BU-1: 30 reactions and 11 genes.
The model file names no subsystems; reactions are grouped by the subsystem or pathway that their identifiers have in BiGG, VMH, KEGG or MetaCyc, so a group may be only a fragment of its pathway.

1. biotin-carboxyl-carrier-protein:carbon-dioxide ligase (ADP-forming), EC 6.3.4.14
   ATP + H2CO3 + Holo-[carboxylase] <-> ADP + Phosphate + H+ + Carboxybiotin-carboxyl-carrier protein  (cytosol)
   Genes: PPHA_RS13985 and PPHA_RS13175 and PPHA_RS13180

2. Dodecanoyl-[acyl-carrier protein]:malonyl-CoA C-acyltransferase(decarboxylating, oxoacyl- and enoyl-reducing), EC 1.3.1.9, 2.3.1.86
   NADH + 2 H+ + (2E)-Dodecenoyl-[acp] -> NAD + Dodecanoyl-ACP  (cytosol)
   Genes: PPHA_RS10955

3. dodecanoyl-[acyl-carrier-protein]:malonyl-[acyl-carrier-protein] C-acyltransferase (decarboxylating), EC 2.3.1.179, 2.3.1.180, 2.3.1.41
   Dodecanoyl-ACP + Malonyl-acyl-carrierprotein- -> CO2 + 3-oxotetradecanoyl-acp + ACP  (cytosol)
   Genes: PPHA_RS01005 and PPHA_RS01025

4. (3R)-3-Hydroxytetradecanoyl-[acyl-carrier-protein]:NADP+ oxidoreductase, EC 1.1.1.100, 2.3.1.85, 2.3.1.86
   NADP + HMA <-> NADPH + 3-oxotetradecanoyl-acp  (cytosol)
   Genes: PPHA_RS02865 and PPHA_RS01015

5. [Acyl-carrier-protein] acetyltransferase
   CoA + H+ + hexadecanoyl-acp <-> Palmitoyl-CoA + ACP  (cytosol)
   Genes: PPHA_RS01020

6. Malonyl-CoA:[acyl-carrier-protein] S-malonyltransferase, EC 2.3.1.39, 2.3.1.85, 2.3.1.86
   H+ + Malonyl-CoA + ACP <-> CoA + Malonyl-acyl-carrierprotein-  (cytosol)
   Genes: PPHA_RS01020

7. butyryl-[acyl-carrier protein]:malonyl-[acyl-carrier-protein] C-acyltransferase (decarboxylating), EC 2.3.1.179, 2.3.1.180, 2.3.1.41
   Butyryl-ACP + Malonyl-acyl-carrierprotein- -> CO2 + 3-Oxohexanoyl-[acp] + ACP  (cytosol)
   Genes: PPHA_RS01025 and PPHA_RS01005

8. (3R)-3-Hydroxyhexanoyl-[acyl-carrier-protein]:NADP+ oxidoreductase, EC 1.1.1.100, 2.3.1.85, 2.3.1.86
   NADP + D-3-Hydroxyhexanoyl-[acp] <-> NADPH + 3-Oxohexanoyl-[acp]  (cytosol)
   Genes: PPHA_RS01015 and PPHA_RS02865

9. acetyl-CoA:[acyl-carrier-protein] S-acetyltransferase, EC 2.3.1.179, 2.3.1.180, 2.3.1.38
   Acetyl-CoA + ACP <-> CoA + Acetyl-ACP  (cytosol)
   Genes: PPHA_RS01005 and PPHA_RS01025

10. Acyl-[acyl-carrier-protein]:malonyl-[acyl-carrier-protein] C-acyltransferase (decarboxylating), EC 2.3.1.179, 2.3.1.180, 2.3.1.41
   Malonyl-acyl-carrierprotein- + Acetyl-ACP -> CO2 + Acetoacetyl-ACP + ACP  (cytosol)
   Genes: PPHA_RS01025 and PPHA_RS01005

11. (3R)-3-Hydroxybutanoyl-[acyl-carrier protein]:NADP+ oxidoreductase, EC 1.1.1.100, 2.3.1.85, 2.3.1.86
   NADP + (R)-3-Hydroxybutanoyl-[acyl-carrier protein] <-> NADPH + Acetoacetyl-ACP  (cytosol)
   Genes: PPHA_RS02865 and PPHA_RS01015

12. fatty-acyl-ACP synthase (n-C14:0ACP), mitochondrial
   H2O + 2 NADP + CO2 + Myristoyl-ACP + ACP -> 2 NADPH + 2 H+ + Dodecanoyl-ACP + Malonyl-acyl-carrierprotein-  (cytosol)

13. hexanoyl-[acyl-carrier protein]:malonyl-[acyl-carrier-protein] C-acyltransferase (decarboxylating), EC 2.3.1.179, 2.3.1.180, 2.3.1.41
   H+ + Hexanoyl-ACP + Malonyl-acyl-carrierprotein- -> CO2 + 3-oxooctanoyl-acp + ACP  (cytosol)
   Genes: PPHA_RS01025 and PPHA_RS01005

14. (3R)-3-Hydroxyoctanoyl-[acyl-carrier-protein]:NADP+ oxidoreductase, EC 1.1.1.100, 2.3.1.85, 2.3.1.86
   NADP + (R)-3-Hydroxyoctanoyl-[acyl-carrier protein] <-> NADPH + H+ + 3-oxooctanoyl-acp  (cytosol)
   Genes: PPHA_RS01015 and PPHA_RS02865

15. Decanoyl-[acyl-carrier protein]:malonyl-[acyl-carrier-protein] C-acyltransferase (decarboxylating), EC 2.3.1.179, 2.3.1.180, 2.3.1.41
   Decanoyl-ACP + Malonyl-acyl-carrierprotein- -> CO2 + 3-oxododecanoyl-acp + ACP  (cytosol)
   Genes: PPHA_RS01005 and PPHA_RS01025

16. (3R)-3-Hydroxydodecanoyl-[acyl-carrier-protein]:NADP+ oxidoreductase, EC 1.1.1.100, 2.3.1.85, 2.3.1.86
   NADP + D-3-Hydroxydodecanoyl-[acp] <-> NADPH + 3-oxododecanoyl-acp  (cytosol)
   Genes: PPHA_RS01015 and PPHA_RS02865

17. Tetradecanoyl-[acyl-carrier protein]:malonyl-[acyl-carrier-protein] C-acyltransferase (decarboxylating), EC 2.3.1.179, 2.3.1.180, 2.3.1.41
   Myristoyl-ACP + Malonyl-acyl-carrierprotein- -> CO2 + 3-oxohexadecanoyl-acp + ACP  (cytosol)
   Genes: PPHA_RS01005 and PPHA_RS01025

18. (3R)-3-Hydroxypalmitoyl-[acyl-carrier-protein]:NADP+ oxidoreductase, EC 1.1.1.100, 2.3.1.85, 2.3.1.86
   NADP + R-3-hydroxypalmitoyl-acyl-carrierprotein- <-> NADPH + 3-oxohexadecanoyl-acp  (cytosol)
   Genes: PPHA_RS02865 and PPHA_RS01015

19. Octanoyl-[acyl-carrier protein]:malonyl-[acyl-carrier-protein] C-acyltransferase (decarboxylating), EC 2.3.1.179, 2.3.1.180, 2.3.1.41
   Octanoyl-ACP + Malonyl-acyl-carrierprotein- -> CO2 + 3-oxodecanoyl-acp + ACP  (cytosol)
   Genes: PPHA_RS01005 and PPHA_RS01025

20. (3R)-3-Hydroxydecanoyl-[acyl-carrier-protein]:NADP+ oxidoreductase, EC 1.1.1.100, 2.3.1.85, 2.3.1.86
   NADP + (R)-3-Hydroxydecanoyl-[acyl-carrier protein] <-> NADPH + H+ + 3-oxodecanoyl-acp  (cytosol)
   Genes: PPHA_RS02865 and PPHA_RS01015

21. Decanoyl-[acyl-carrier protein]:malonyl-CoA C-acyltransferase(decarboxylating, oxoacyl- and enoyl-reducing), EC 1.3.1.9, 2.3.1.86
   NADH + 2 H+ + (2E)-Decenoyl-[acp] -> NAD + Decanoyl-ACP  (cytosol)
   Genes: PPHA_RS10955

22. Butyryl-[acyl-carrier protein]:malonyl-CoA C-acyltransferase(decarboxylating, oxoacyl- and enoyl-reducing), EC 1.3.1.9, 2.3.1.86
   NADH + 2 H+ + But-2-enoyl-[acyl-carrier protein] -> NAD + Butyryl-ACP  (cytosol)
   Genes: PPHA_RS10955

23. rxn07579, EC 1.3.1.-, 1.3.1.9
   NADH + H+ + (2E)-Octadecenoyl-[acp] <-> NAD + Stearoyl-[acyl-carrier protein]  (cytosol)
   Genes: PPHA_RS10955

24. fatty-acid--CoA ligase (hexadecenoate), peroxisomal
   ATP + CoA + hexadecenoate <-> PPi + AMP + Hexadecenoyl-CoA  (cytosol)
   Genes: PPHA_RS13950 and PPHA_RS07370

25. Octanoyl-[acyl-carrier protein]:malonyl-CoA C-acyltransferase(decarboxylating, oxoacyl- and enoyl-reducing), EC 1.3.1.9, 2.3.1.86
   NADH + H+ + (2E)-Octenoyl-[acp] -> NAD + Octanoyl-ACP  (cytosol)
   Genes: PPHA_RS10955

26. Palmitate:CoA ligase (AMP-forming), EC 6.2.1.3
   ATP + CoA + Palmitate -> PPi + AMP + H+ + Palmitoyl-CoA  (cytosol)
   Genes: PPHA_RS13950 and PPHA_RS07370

27. Hexadecanoyl-[acyl-carrier protein]:malonyl-CoA C-acyltransferase(decarboxylating, oxoacyl- and enoyl-reducing), EC 1.3.1.9, 2.3.1.86
   NADH + H+ + (2E)-Hexadecenoyl-[acp] -> NAD + hexadecanoyl-acp  (cytosol)
   Genes: PPHA_RS10955

28. Tetradecanoyl-[acyl-carrier protein]:malonyl-CoA C-acyltransferase(decarboxylating, oxoacyl- and enoyl-reducing), EC 1.3.1.9, 2.3.1.86
   NADH + 2 H+ + (2E)-Tetradecenoyl-[acp] -> NAD + Myristoyl-ACP  (cytosol)
   Genes: PPHA_RS10955

29. Hexanoyl-[acyl-carrier protein]:malonyl-CoA C-acyltransferase(decarboxylating, oxoacyl- and enoyl-reducing), EC 1.3.1.9, 2.3.1.86
   NADH + H+ + (2E)-Hexenoyl-[acp] -> NAD + Hexanoyl-ACP  (cytosol)
   Genes: PPHA_RS10955

30. Myristicoyl-CoA desaturase (n-C14:0CoA -> n-C14:1CoA)
   2 H2O + NADP + Tetradecenoyl-CoA -> NADPH + O2 + 2 H+ + Myristoyl-CoA  (cytosol)

Genes: PPHA_RS01025, PPHA_RS01005, PPHA_RS13985, PPHA_RS13175, PPHA_RS13180, PPHA_RS10955, PPHA_RS01020, PPHA_RS02865, PPHA_RS01015, PPHA_RS13950, PPHA_RS07370

Subsystem: Fatty acid biosynthesis